Sphingolipid metabolism in Gardnerella vaginalis
Subsystem of 2702.332 (emmamglass/bacterialvaginosis_interactions), a genome-scale metabolic model of Gardnerella vaginalis. It holds 4 reactions and 1 gene.
The model file names no subsystems; reactions are grouped by the subsystem or pathway that their identifiers have in BiGG, VMH, KEGG or MetaCyc, so a group may be only a fragment of its pathway.
Gene identifiers with a prefix, such as vir:X953_15095, appear to be sequence matches in KEGG and can belong to other species.

1. Sulfatide sulfohydrolase, EC 3.1.6.1, 3.1.6.8
   Sulfatide + H2O <-> Cerebroside + Sulfate + H+  (cytosol)
   Genes: vir:X953_15095

2. Palmitoyl-CoA:L-serine C-palmitoyltransferase (decarboxylating), EC 2.3.1.50
   L-Serine + H+ + Palmitoyl-CoA <-> 3-Dehydrosphinganine + CoA + CO2  (cytosol)

3. Sphinganine:NADP+ 3-oxidoreductase, EC 1.1.1.102
   Sphinganine + NADP <-> NADPH + H+ + 3-Dehydrosphinganine  (cytosol)

4. Sphinganine Kinase, EC 2.7.1.91
   ATP + Sphinganine <-> ADP + H+ + Sphinganine 1-phosphate  (cytosol)